One subsystem of filtered-Reactions.tbl (DriesClose/Validation-PaRMMoSaHN), a genome-scale metabolic model of an organism or community that the file does not name: 13 reactions and 2 genes.

1. Adenosine:phosphate alpha-D-ribosyltransferase, EC 2.4.2.1
   Phosphate + Adenosine ⇌ Adenine + Ribose 1-phosphate  (cytosol)
   Genes: NOEMGP_01400

2. Deoxyadenosine:orthophosphate ribosyltransferase, EC 2.4.2.1
   Phosphate + Deoxyadenosine ⇌ Adenine + deoxyribose-1-phosphate  (cytosol)
   Genes: NOEMGP_01400

3. Deoxyguanosine:orthophosphate ribosyltransferase, EC 2.4.2.2, 2.4.2.4
   Phosphate + Deoxyguanosine ⇌ Guanine + deoxyribose-1-phosphate  (cytosol)
   Genes: NOEMGP_01400 or NOEMGP_05580

4. guanosine:phosphate alpha-D-ribosyltransferase, EC 2.4.2.1
   Phosphate + Guanosine ⇌ Ribose 1-phosphate + Guanine  (cytosol)
   Genes: NOEMGP_01400

5. inosine:phosphate alpha-D-ribosyltransferase, EC 2.4.2.1
   Phosphate + Inosine ⇌ Ribose 1-phosphate + HYXN  (cytosol)
   Genes: NOEMGP_01400

6. Deoxyinosine:orthophosphate ribosyltransferase, EC 2.4.2.2, 2.4.2.4
   Phosphate + Deoxyinosine ⇌ HYXN + deoxyribose-1-phosphate  (cytosol)
   Genes: NOEMGP_01400 or NOEMGP_05580

7. deoxyuridine:orthophosphate 2-deoxy-D-ribosyltransferase, EC 2.4.2.2, 2.4.2.4
   Phosphate + Deoxyuridine ⇌ Uracil + deoxyribose-1-phosphate  (cytosol)
   Genes: NOEMGP_01400 or NOEMGP_05580

8. Uridine:phosphate alpha-D-ribosyltransferase, EC 2.4.2.2, 2.4.2.3
   Phosphate + Uridine ⇌ Uracil + Ribose 1-phosphate  (cytosol)
   Genes: NOEMGP_05580

9. purine-nucleoside:phosphate ribosyltransferase, EC 2.4.2.1
   Phosphate + Nebularine ⇌ Ribose 1-phosphate + Purine  (cytosol)
   Genes: NOEMGP_01400

10. 5-fluorouridine:phosphate alpha-D-ribosyltransferase, EC 2.4.2.2, 2.4.2.3
   Ribose 1-phosphate + 5-FU ⇌ Phosphate + 5-Fluorouridine  (cytosol)
   Genes: NOEMGP_05580

11. N-Ribosylnicotinamide:orthophosphate ribosyltransferase, EC 2.4.2.1
   Phosphate + N-Ribosylnicotinamide → H+ + Ribose 1-phosphate + Nicotinamide  (cytosol)
   Genes: NOEMGP_01400

12. Nicotinate D-ribonucleoside:orthophosphate ribosyltransferase, EC 2.4.2.1
   Phosphate + Nicotinate D-ribonucleoside → H+ + Ribose 1-phosphate + Niacin  (cytosol)
   Genes: NOEMGP_01400

13. Xanthosine:orthophosphate ribosyltransferase, EC 2.4.2.1
   Phosphate + Xanthosine → Ribose 1-phosphate + XAN  (cytosol)
   Genes: NOEMGP_01400

Genes: NOEMGP_01400, NOEMGP_05580

Subsystem: nucleoside and nucleotide degradation (archaea)